AGORA2 Enterococcus faecalis TX0109: Nucleotide sugar metabolism
Organism: Enterococcus faecalis TX0109
5 reactions and 10 genes.

- CDP-3,6-dideoxy-D-glucose <=> CDP-3,6-dideoxy-D-mannose in the cytosol. CDP-3,6-dideoxy-D-glucose 2-epimerase, encoded by WP_002405088.1 or HMPREF9505_RS07590.
- dTTP + D-Glucose 1-phosphate + proton => dTDP-glucose(2-) + Diphosphate in the cytosol. Glucose-1-Phosphate Thymidylyltransferase (EC 2.7.7.24), encoded by HMPREF9505_RS04260 or WP_002364387.1. MetaNetX MNXR69063.
- dTDP-glucose(2-) => dTDP-4-dehydro-6-deoxy-alpha-D-glucose(2-) + Water in the cytosol. DTDPglucose 4, 6-Dehydratase (EC 4.2.1.46), encoded by HMPREF9505_RS04270 or WP_002359895.1. MetaNetX MNXR5009.
- ADP + proton + alpha-D-Ribose 5-phosphate <=> ADPribose + hydrogenphosphate in the cytosol. ADP:D-ribose-5-phosphate adenylyltransferase, encoded by HMPREF9505_RS07505 or WP_002356917.1.
- ATP + alpha-D-Ribose 5-phosphate <=> ADP + proton + D-Ribose 1,5-bisphosphate in the cytosol. ATP:D-ribose-5-phosphate 1-phosphotransferase, encoded by WP_002356618.1 or HMPREF9505_RS08570.

Genes: WP_002405088.1, HMPREF9505_RS07590, HMPREF9505_RS04260, WP_002364387.1, HMPREF9505_RS07505, WP_002356917.1, WP_002356618.1, HMPREF9505_RS08570, HMPREF9505_RS04270, WP_002359895.1